rbc (FBA) (matthiaskoenig/sbmlutils): genome-scale metabolic model of Homo sapiens
File rbc_fba.xml in the GitHub repository matthiaskoenig/sbmlutils.
This is a metabolism model of Homo sapiens in SBML format.
Redistribution and use of any part of this model from BiGG Models knowledge-base, with or without modification, are permitted provided that the following conditions are met: Redistributions of this SBML file must retain the above copyright notice, this list of conditions and the following disclaimer. Redistributions in a different form must reproduce the above copyright notice, this list of conditions and the following disclaimer in the documentation and/or other materials provided with the distribution. This model is distributed in the hope that it will be useful, but WITHOUT ANY WARRANTY; without even the implied warranty of MERCHANTABILITY or FITNESS FOR A PARTICULAR PURPOSE.
Redistributions of this SBML file must retain the above copyright notice, this list of conditions and the following disclaimer.
Redistributions in a different form must reproduce the above copyright notice, this list of conditions and the following disclaimer in the documentation and/or other materials provided with the distribution.
For specific licensing terms about this particular model and regulations of commercial use, see this model in BiGG Models knowledge-base.

The model has 469 reactions, 342 metabolites and 347 genes. Metabolites by compartment: cytosol 266, extracellular space 76.

Subsystems (reactions, genes):
- Exchange and demand reactions: 99, 0
- Transport, Extracellular: 76, 42
- Glycerophospholipid Metabolism: 67, 52
- Inositol Phosphate Metabolism: 40, 9
- Nucleotides: 19, 64
- Diacylglycerol Synthesis: 17, 12
- Glycolysis/Gluconeogenesis: 15, 34
- NAD Metabolism: 11, 7
- Pentose Phosphate Pathway: 10, 12
- Aminosugar Metabolism: 9, 14
- Fructose and Mannose Metabolism: 8, 23
- Vitamin B6 Metabolism: 8, 4
- Heme Biosynthesis: 7, 8
- Pentose and Glucuronate Interconversions: 7, 3
- Galactose metabolism: 6, 11
- Methionine Salvage: 5, 3
- Carnitine shuttle: 5, 2
- Glutathione Metabolism: 5, 14
- Riboflavin Metabolism: 4, 7
- Purine Catabolism: 4, 3
- Urea cycle/amino group metabolism: 4, 4
- Fatty acid activation: 4, 1
- Pyruvate Metabolism: 4, 3
- Thiamine Metabolism: 4, 2
- Salvage Pathway: 3, 2
- Methionine Metabolism: 3, 4
- Heme Degradation: 3, 5
- Tyrosine metabolism: 3, 3
- Citric Acid Cycle: 3, 3
- Arginine and Proline Metabolism: 2, 2
- Reactions with no subsystem: 2, 2
- Glutamate metabolism: 2, 2
- Pyrimidine Biosynthesis: 2, 1
- ROS Detoxification: 1, 1
- Ascorbate and Aldarate Metabolism: 1, 0
- Miscellaneous: 1, 3
- Eicosanoid Metabolism: 1, 1
- Pyrimidine Catabolism: 1, 1
- Phenylalanine metabolism: 1, 1
- Oxidative Phosphorylation: 1, 4
- Starch and Sucrose Metabolism: 1, 1